A KEGG organism pathway
Organism: Methanobacterium congolense (Prokaryotes > Archaea > Methanobacteriota > Methanobacterium)
The steps and any description are KEGG's general ones. This genome's genes are matched to them by orthology.

## Reaction sequence 1
1. Uroporphyrinogen III => Precorrin 2. 2 S-Adenosyl-L-methionine + Uroporphyrinogen III <=> 2 S-Adenosyl-L-homocysteine + Precorrin 2 (R03194, EC 2.1.1.107). Catalysed by uroporphyrin-III C-methyltransferase: cobA (MCBB_0506).
2. Precorrin 2 => Sirohydrochlorin. Precorrin 2 + NAD+ <=> Sirohydrochlorin + NADH + H+ (R03947, EC 1.3.1.76). Catalysed by precorrin-2 dehydrogenase: MCBB_0210.
3. Sirohydrochlorin => Cobalt-sirohydrochlorin. Sirohydrochlorin + Cobalt ion <=> Cobalt-sirohydrochlorin + 2 H+ (R05807, EC 4.99.1.3). Catalysed by sirohydrochlorin cobalto/nickelchelatase: cbiX (MCBB_2224).
4. Cobalt-sirohydrochlorin => Cobalt-factor III. Cobalt-sirohydrochlorin + S-Adenosyl-L-methionine <=> Cobalt-factor III + S-Adenosyl-L-homocysteine (R05808, EC 2.1.1.151). Catalysed by precorrin-2/cobalt-factor-2 C20-methyltransferase: cbiL (MCBB_2283).
5. Cobalt-factor III => Cobalt-precorrin 4. S-Adenosyl-L-methionine + Cobalt-factor III + Reduced acceptor <=> S-Adenosyl-L-homocysteine + Cobalt-precorrin 4 + Acceptor (R11580, EC 2.1.1.272). Catalysed by precorrin-3B C17-methyltransferase / cobalt-factor III methyltransferase: cbiH (MCBB_2331).
6. Cobalt-precorrin 4 => Cobalt-precorrin 5A. Cobalt-precorrin 4 + S-Adenosyl-L-methionine <=> Cobalt-precorrin 5A + S-Adenosyl-L-homocysteine (R05810, EC 2.1.1.271). Catalysed by precorrin-4/cobalt-precorrin-4 C11-methyltransferase: cbiF (MCBB_1300).
7. Cobalt-precorrin 5A => Cobalt-precorrin 5B. Cobalt-precorrin 5A + H2O <=> Cobalt-precorrin 5B + Acetaldehyde (R07772, EC 3.7.1.12). Catalysed by cobalt-precorrin 5A hydrolase: cbiG (MCBB_2326).
8. Cobalt-precorrin 5B => Cobalt-precorrin 6. Cobalt-precorrin 5B + S-Adenosyl-L-methionine <=> Cobalt-precorrin 6 + S-Adenosyl-L-homocysteine (R07773, EC 2.1.1.195). Catalysed by cobalt-precorrin-5B (C1)-methyltransferase: cbiD (MCBB_0750).
9. Cobalt-precorrin 6 => Cobalt-dihydro-precorrin 6. Cobalt-precorrin 6 + NADH + H+ <=> Cobalt-dihydro-precorrin 6 + NAD+ (R05812, EC 1.3.1.106). Catalysed by precorrin-6A/cobalt-precorrin-6A reductase: cbiJ (MCBB_0430).
10. Cobalt-dihydro-precorrin 6 => Cobalt-precorrin 7. Cobalt-dihydro-precorrin 6 + S-Adenosyl-L-methionine <=> Cobalt-precorrin 7 + S-Adenosyl-L-homocysteine + CO2 (R07774, EC 2.1.1.196). Catalysed by cobalt-precorrin-6B (C15)-methyltransferase: cbiT_1 (MCBB_1203).
11. Cobalt-precorrin 7 => Cobalt-precorrin 8. Cobalt-precorrin 7 + S-Adenosyl-L-methionine <=> Cobalt-precorrin 8 + S-Adenosyl-L-homocysteine (R07775, EC 2.1.1.289). Catalysed by cobalt-precorrin-7 (C5)-methyltransferase: cbiE (MCBB_0072).
12. Cobalt-precorrin 8 <=> Cobyrinate (R05814, EC 5.4.99.60). Catalysed by precorrin-8X/cobalt-precorrin-8 methylmutase: cbiC (MCBB_0491).
13. Cobyrinate => Cob(II)yrinate a,c diamide. Cobyrinate + 2 L-Glutamine + 2 ATP + 2 H2O <=> Cob(II)yrinate a,c diamide + 2 L-Glutamate + 2 ADP + 2 Orthophosphate (R05815, EC 6.3.5.11). Catalysed by cobyrinic acid a,c-diamide synthase: cbiA (MCBB_0001).

## Reaction sequence 2
1. 2-Oxoglutarate + Acetyl-CoA => (R)-2-Hydroxybutane-1,2,4-tricarboxylate. Acetyl-CoA + H2O + 2-Oxoglutarate <=> (R)-2-Hydroxybutane-1,2,4-tricarboxylate + CoA (R00271, EC 2.3.3.14). Catalysed by methanogen homocitrate synthase: aksA (MCBB_0566).
2. (R)-2-Hydroxybutane-1,2,4-tricarboxylate => (Z)-But-1-ene-1,2,4-tricarboxylate. (R)-2-Hydroxybutane-1,2,4-tricarboxylate <=> (Z)-But-1-ene-1,2,4-tricarboxylate + H2O (R03444, EC 4.2.1.114). Catalysed by methanogen homoaconitase large subunit: hacA (MCBB_0567); methanogen homoaconitase small subunit: hacB (MCBB_0707).
3. (Z)-But-1-ene-1,2,4-tricarboxylate => Homoisocitrate. Homoisocitrate <=> (Z)-But-1-ene-1,2,4-tricarboxylate + H2O (R04371, EC 4.2.1.114). Catalysed by methanogen homoaconitase large subunit: hacA; methanogen homoaconitase small subunit: hacB.
  Alternative to steps 2-3: (R)-2-Hydroxybutane-1,2,4-tricarboxylate <=> Homoisocitrate (R09720, EC 4.2.1.114). Catalysed by methanogen homoaconitase large subunit: hacA; methanogen homoaconitase small subunit: hacB.
4. Homoisocitrate => 2-Oxoadipate. Homoisocitrate + NAD+ <=> 2-Oxoadipate + CO2 + NADH + H+ (R01934, EC 1.1.1.87). Catalysed by methanogen homoisocitrate dehydrogenase: leuB1 (MCBB_1645).
5. 2-Oxoadipate + Acetyl-CoA => (R)-(Homo)2-citrate. 2-Oxoadipate + Acetyl-CoA + H2O <=> (R)-(Homo)2-citrate + CoA (R08331, EC 2.3.3.-). Catalysed by methanogen homocitrate synthase: aksA.
6. (R)-(Homo)2-citrate => cis-(Homo)2-aconitate. (R)-(Homo)2-citrate <=> cis-(Homo)2-aconitate + H2O (R10392, EC 4.2.1.114). Catalysed by methanogen homoaconitase large subunit: hacA; methanogen homoaconitase small subunit: hacB.
7. cis-(Homo)2-aconitate => (-)-threo-Iso(homo)2-citrate. cis-(Homo)2-aconitate + H2O <=> (-)-threo-Iso(homo)2-citrate (R10393, EC 4.2.1.114). Catalysed by methanogen homoaconitase large subunit: hacA; methanogen homoaconitase small subunit: hacB.
  Alternative to steps 6-7: (R)-(Homo)2-citrate <=> (-)-threo-Iso(homo)2-citrate (R10391, EC 4.2.1.114). Catalysed by methanogen homoaconitase large subunit: hacA; methanogen homoaconitase small subunit: hacB.
8. (-)-threo-Iso(homo)2-citrate => 2-Oxopimelate. (-)-threo-Iso(homo)2-citrate + NAD+ <=> 2-Oxopimelate + CO2 + NADH + H+ (R08214, EC 1.1.1.-). Catalysed by methanogen homoisocitrate dehydrogenase: leuB1.
9. 2-Oxopimelate + Acetyl-CoA => (R)-(Homo)3-citrate. 2-Oxopimelate + Acetyl-CoA + H2O <=> (R)-(Homo)3-citrate + CoA (R08332, EC 2.3.3.-). Catalysed by methanogen homocitrate synthase: aksA.
10. (R)-(Homo)3-citrate => cis-(Homo)3-aconitate. (R)-(Homo)3-citrate <=> cis-(Homo)3-aconitate + H2O (R10395, EC 4.2.1.114). Catalysed by methanogen homoaconitase large subunit: hacA; methanogen homoaconitase small subunit: hacB.
11. cis-(Homo)3-aconitate => (-)-threo-Iso(homo)3-citrate. cis-(Homo)3-aconitate + H2O <=> (-)-threo-Iso(homo)3-citrate (R10396, EC 4.2.1.114). Catalysed by methanogen homoaconitase large subunit: hacA; methanogen homoaconitase small subunit: hacB.
  Alternative to steps 10-11: (R)-(Homo)3-citrate <=> (-)-threo-Iso(homo)3-citrate (R10394, EC 4.2.1.114). Catalysed by methanogen homoaconitase large subunit: hacA; methanogen homoaconitase small subunit: hacB.
12. (-)-threo-Iso(homo)3-citrate => 2-Oxosuberate. (-)-threo-Iso(homo)3-citrate + NAD+ <=> 2-Oxosuberate + CO2 + NADH + H+ (R08215, EC 1.1.1.-). Catalysed by methanogen homoisocitrate dehydrogenase: leuB1.

## Reaction sequence 3
1. L-Glutamine => Carbamoyl phosphate. 2 ATP + L-Glutamine + HCO3- + H2O <=> 2 ADP + Orthophosphate + L-Glutamate + Carbamoyl phosphate (R00575, EC 6.3.5.5). Catalysed by carbamoyl-phosphate synthase large subunit: carB (MCBB_0425), MCBB_0903; carbamoyl-phosphate synthase small subunit: carA (MCBB_0426).
2. Carbamoyl phosphate => N-Carbamoyl-L-aspartate. Carbamoyl phosphate + L-Aspartate <=> Orthophosphate + N-Carbamoyl-L-aspartate (R01397, EC 2.1.3.2). Catalysed by aspartate carbamoyltransferase catalytic subunit: pyrB (MCBB_2323); aspartate carbamoyltransferase regulatory subunit: pyrI (MCBB_1243).
3. N-Carbamoyl-L-aspartate => (S)-Dihydroorotate. (S)-Dihydroorotate + H2O <=> N-Carbamoyl-L-aspartate (R01993, EC 3.5.2.3). Catalysed by dihydroorotase: pyrC (MCBB_1962).
4. (S)-Dihydroorotate => Orotate. (S)-Dihydroorotate + NAD+ <=> Orotate + H+ + NADH (R01869, EC 1.3.1.14). Catalysed by dihydroorotate dehydrogenase electron transfer subunit: pyrK (MCBB_2061); dihydroorotate dehydrogenase (NAD+) catalytic subunit: pyrD (MCBB_2062).
5. Orotate + 5-Phospho-alpha-D-ribose 1-diphosphate => Orotidine 5'-phosphate. Orotidine 5'-phosphate + Diphosphate <=> Orotate + 5-Phospho-alpha-D-ribose 1-diphosphate (R01870, EC 2.4.2.10). Catalysed by orotate phosphoribosyltransferase: pyrE (MCBB_1514).
6. Orotidine 5'-phosphate => UMP. Orotidine 5'-phosphate <=> UMP + CO2 (R00965, EC 4.1.1.23). Catalysed by orotidine-5'-phosphate decarboxylase: pyrF (MCBB_0673).

## Reaction sequence 4
1. 5-Amino-6-(1-D-ribitylamino)uracil => 5-Amino-5-(4-hydroxybenzyl)-6-(D-ribitylimino)-5,6-dihydrouracil. 5-Amino-6-(1-D-ribitylamino)uracil + L-Tyrosine + S-Adenosyl-L-methionine <=> 5-Amino-5-(4-hydroxybenzyl)-6-(D-ribitylimino)-5,6-dihydrouracil + Iminoglycine + L-Methionine + 5'-Deoxyadenosine (R12161, EC 2.5.1.147). Catalysed by 5-amino-6-(D-ribitylamino)uracil---L-tyrosine 4-hydroxyphenyl transferase: cofH_1 (MCBB_0164), cofH_3 (MCBB_0722).
2. 5-Amino-5-(4-hydroxybenzyl)-6-(D-ribitylimino)-5,6-dihydrouracil => 7,8-Didemethyl-8-hydroxy-5-deazariboflavin. 5-Amino-5-(4-hydroxybenzyl)-6-(D-ribitylimino)-5,6-dihydrouracil + S-Adenosyl-L-methionine <=> 7,8-Didemethyl-8-hydroxy-5-deazariboflavin + Ammonia + L-Methionine + 5'-Deoxyadenosine (R12162, EC 4.3.1.32). Catalysed by 7,8-didemethyl-8-hydroxy-5-deazariboflavin synthase: cofG (MCBB_2020).
3. New starting compound: (2S)-2-Phospholactate => (2S)-Lactyl-2-diphospho-5'-guanosine. (2S)-2-Phospholactate + GTP <=> (2S)-Lactyl-2-diphospho-5'-guanosine + Diphosphate (R09397, EC 2.7.7.68). Catalysed by 2-phospho-L-lactate/phosphoenolpyruvate guanylyltransferase: cofC (MCBB_1179).
4. (2S)-Lactyl-2-diphospho-5'-guanosine + 7,8-Didemethyl-8-hydroxy-5-deazariboflavin => Coenzyme F420-0. 7,8-Didemethyl-8-hydroxy-5-deazariboflavin + (2S)-Lactyl-2-diphospho-5'-guanosine <=> Coenzyme F420-0 + GMP (R09398, EC 2.7.8.28). Catalysed by LPPG:FO 2-phospho-L-lactate transferase: cofD (MCBB_0215).
5. Coenzyme F420-0 => Coenzyme F420-1. Coenzyme F420-0 + GTP + L-Glutamate <=> Coenzyme F420-1 + GDP + Orthophosphate (R09399, EC 6.3.2.31). Catalysed by coenzyme F420-0:L-glutamate ligase / coenzyme F420-1:gamma-L-glutamate ligase: cofE (MCBB_0216).
6. Coenzyme F420-1 => Coenzyme F420. Coenzyme F420-1 + GTP + L-Glutamate <=> Coenzyme F420 + GDP + Orthophosphate (R09400, EC 6.3.2.34). Catalysed by coenzyme F420-0:L-glutamate ligase / coenzyme F420-1:gamma-L-glutamate ligase: cofE.

## Reaction sequence 5
1. UMP <=> UDP. ATP + UMP <=> ADP + UDP (R00158, EC 2.7.4.22). Catalysed by uridylate kinase: pyrH (MCBB_0339).
2. UDP <=> UTP. ATP + UDP <=> ADP + UTP (R00156, EC 2.7.4.6). Catalysed by nucleoside-diphosphate kinase: ndk (MCBB_1619).
3. UTP => CTP. ATP + UTP + Ammonia <=> ADP + Orthophosphate + CTP (R00571, EC 6.3.4.2). Catalysed by CTP synthase: pyrG (MCBB_1077). Alternatively: ATP + UTP + L-Glutamine + H2O <=> ADP + Orthophosphate + CTP + L-Glutamate (R00573, EC 6.3.4.2). Catalysed by CTP synthase: pyrG.
4. CTP <=> CDP. ATP + CDP <=> ADP + CTP (R00570, EC 2.7.4.6). Catalysed by nucleoside-diphosphate kinase: ndk.

## Reaction sequence 6
1. GTP => (8S)-3',8-Cyclo-7,8-dihydroguanosine 5'-triphosphate. GTP + S-Adenosyl-L-methionine + Reduced acceptor <=> (8S)-3',8-Cyclo-7,8-dihydroguanosine 5'-triphosphate + 5'-Deoxyadenosine + L-Methionine + Acceptor (R09394, EC 4.1.99.22). Catalysed by GTP 3',8-cyclase: moaA_1 (MCBB_0122).
2. (8S)-3',8-Cyclo-7,8-dihydroguanosine 5'-triphosphate => Precursor Z. (8S)-3',8-Cyclo-7,8-dihydroguanosine 5'-triphosphate + H2O <=> Precursor Z + Diphosphate (R11372, EC 4.6.1.17). Catalysed by cyclic pyranopterin monophosphate synthase: moaC (MCBB_0749).
3. Precursor Z => Molybdopterin. Precursor Z + 2 Thiocarboxy-[sulfur-carrier protein] <=> Molybdopterin + 2 Sulfur-carrier protein (R09395, EC 2.8.1.12). Catalysed by molybdopterin synthase catalytic subunit: MCBB_1200.
4. Molybdopterin => Adenylated molybdopterin. ATP + Molybdopterin <=> Diphosphate + Adenylated molybdopterin (R09726, EC 2.7.7.75). Catalysed by molybdopterin adenylyltransferase: moaB (MCBB_1512).
5. Adenylated molybdopterin => Molybdoenzyme molybdenum cofactor. Adenylated molybdopterin + Molybdate <=> Molybdoenzyme molybdenum cofactor + AMP + H2O (R09735, EC 2.10.1.1). Catalysed by molybdopterin molybdotransferase: Gphn (MCBB_0305), MCBB_2265.

## Reaction sequence 7 (genes listed for only part of it)
1. Glycine + NAD+ => ADP-5-ethyl-4-methylthiazole-2-carboxylate. NAD+ + Glycine + Hydrogen sulfide <=> Nicotinamide + ADP-5-ethyl-4-methylthiazole-2-carboxylate + 3 H2O (R12026, EC 2.4.2.59). Catalysed by sulfide-dependent adenosine diphosphate thiazole synthase: MCBB_1020, MCBB_1725.
2. ADP-5-ethyl-4-methylthiazole-2-carboxylate => 2-(2-Carboxy-4-methylthiazol-5-yl)ethyl phosphate. Reaction R10711. No gene is listed for this step.
3. New starting compound: Aminoimidazole ribotide => 4-Amino-2-methyl-5-(phosphooxymethyl)pyrimidine. Aminoimidazole ribotide + S-Adenosyl-L-methionine <=> 4-Amino-2-methyl-5-(phosphooxymethyl)pyrimidine + 5'-Deoxyadenosine + L-Methionine + Formate + CO (R03472, EC 4.1.99.17). Catalysed by phosphomethylpyrimidine synthase: thiC1 (MCBB_0116), thiC2 (MCBB_0168).
4. 4-Amino-2-methyl-5-(phosphooxymethyl)pyrimidine => 4-Amino-5-hydroxymethyl-2-methylpyrimidine diphosphate. ATP + 4-Amino-2-methyl-5-(phosphooxymethyl)pyrimidine <=> ADP + 4-Amino-5-hydroxymethyl-2-methylpyrimidine diphosphate (R04509, EC 2.7.4.7). Catalysed by hydroxymethylpyrimidine/phosphomethylpyrimidine kinase: thiDE (MCBB_1180).
5. 4-Amino-5-hydroxymethyl-2-methylpyrimidine diphosphate + 2-(2-Carboxy-4-methylthiazol-5-yl)ethyl phosphate => Thiamin monophosphate. 4-Amino-5-hydroxymethyl-2-methylpyrimidine diphosphate + 2-(2-Carboxy-4-methylthiazol-5-yl)ethyl phosphate <=> Thiamin monophosphate + Diphosphate + CO2 (R10712, EC 2.5.1.3). Catalysed by thiamine-phosphate diphosphorylase: thiN (MCBB_0689).
6. Thiamin monophosphate => Thiamin diphosphate. ATP + Thiamin monophosphate <=> ADP + Thiamin diphosphate (R00617, EC 2.7.4.16). Catalysed by thiamine-monophosphate kinase: thiL (MCBB_2225).

## Reaction sequence 8 (genes listed for only part of it)
1. Phosphoenolpyruvate => (2R)-O-Phospho-3-sulfolactate. (2R)-O-Phospho-3-sulfolactate <=> Sulfite + Phosphoenolpyruvate (R07476, EC 4.4.1.19). Catalysed by phosphosulfolactate synthase: comA (MCBB_0411).
2. (2R)-O-Phospho-3-sulfolactate => (2R)-3-Sulfolactate. (2R)-O-Phospho-3-sulfolactate + H2O <=> (2R)-3-Sulfolactate + Orthophosphate (R05789, EC 3.1.3.71). Catalysed by 2-phosphosulfolactate phosphatase: comB (MCBB_1999).
3. (2R)-3-Sulfolactate => 3-Sulfopyruvate. (2R)-3-Sulfolactate + NAD+ <=> 3-Sulfopyruvate + NADH + H+ (R07136, EC 1.1.1.337). Catalysed by L-2-hydroxycarboxylate dehydrogenase (NAD+): comC (MCBB_2038).
4. 3-Sulfopyruvate => Sulfoacetaldehyde. 3-Sulfopyruvate <=> Sulfoacetaldehyde + CO2 (R05774, EC 4.1.1.79). Catalysed by sulfopyruvate decarboxylase subunit alpha: comD (MCBB_2039); sulfopyruvate decarboxylase subunit beta: comE (MCBB_2044).
5. Sulfoacetaldehyde => Coenzyme M. Reaction R09153. No gene is listed for this step.

## Reaction sequence 9
1. IMP => N6-(1,2-Dicarboxyethyl)-AMP. GTP + IMP + L-Aspartate <=> GDP + Orthophosphate + N6-(1,2-Dicarboxyethyl)-AMP (R01135, EC 6.3.4.4). Catalysed by adenylosuccinate synthase: purA (MCBB_1305).
2. N6-(1,2-Dicarboxyethyl)-AMP => AMP. N6-(1,2-Dicarboxyethyl)-AMP <=> Fumarate + AMP (R01083, EC 4.3.2.2). Catalysed by adenylosuccinate lyase: purB (MCBB_0103).
3. AMP => ADP. ATP + AMP <=> 2 ADP (R00127, EC 2.7.4.3). Catalysed by adenylate kinase: MCBB_0610, adkA (MCBB_1357); adenylate kinase: MCBB_1724.
4. ADP => ATP. ATP + NDP <=> ADP + Nucleoside triphosphate (R00331, EC 2.7.4.6). Catalysed by nucleoside-diphosphate kinase: ndk.

## Reaction sequence 10 (genes listed for only part of it)
1. Uroporphyrinogen III => Precorrin 2. Reaction R03194 (cobA), as in step 1 of reaction sequence 1.
2. Precorrin 2 => Precorrin 3A. S-Adenosyl-L-methionine + Precorrin 2 <=> S-Adenosyl-L-homocysteine + Precorrin 3A + H+ (R03948, EC 2.1.1.130). Catalysed by precorrin-2/cobalt-factor-2 C20-methyltransferase: cbiL.
3. Precorrin 3A => Precorrin 3B. Reaction R05217. No gene is listed for this step.
4. Precorrin 3B => Precorrin 4. S-Adenosyl-L-methionine + Precorrin 3B <=> S-Adenosyl-L-homocysteine + Precorrin 4 (R05180, EC 2.1.1.131). Catalysed by precorrin-3B C17-methyltransferase / cobalt-factor III methyltransferase: cbiH.
5. Precorrin 4 => Precorrin 5. S-Adenosyl-L-methionine + Precorrin 4 <=> S-Adenosyl-L-homocysteine + Precorrin 5 (R05181, EC 2.1.1.133). Catalysed by precorrin-4/cobalt-precorrin-4 C11-methyltransferase: cbiF.
6. Precorrin 5 => Precorrin 6X. Reaction R05219. No gene is listed for this step.
7. Precorrin 6X => Precorrin 6Y. Precorrin 6Y + NADP+ <=> Precorrin 6X + NADPH + H+ (R05150, EC 1.3.1.54). Catalysed by precorrin-6A/cobalt-precorrin-6A reductase: cbiJ.
8. Precorrin 6Y => Precorrin 8X. Reaction R05149. No gene is listed for this step.
9. Precorrin 8X <=> Hydrogenobyrinate (R05177, EC 5.4.99.61). Catalysed by precorrin-8X/cobalt-precorrin-8 methylmutase: cbiC.
10. Hydrogenobyrinate => Hydrogenobyrinate a,c diamide. Hydrogenobyrinate + 2 L-Glutamine + 2 ATP + 2 H2O <=> Hydrogenobyrinate a,c diamide + 2 Orthophosphate + 2 L-Glutamate + 2 ADP (R05224, EC 6.3.5.9). Catalysed by cobyrinic acid a,c-diamide synthase: cbiA.
11. Hydrogenobyrinate a,c diamide => Cob(II)yrinate a,c diamide. Hydrogenobyrinate a,c diamide + Cobalt ion + ATP + H2O <=> Cob(II)yrinate a,c diamide + Orthophosphate + ADP + H+ (R05227, EC 6.6.1.2). Catalysed by cobaltochelatase CobN: MCBB_1825, MCBB_1855.

## Reaction sequence 11 (genes listed for only part of it)
1. L-Glutamate => L-Glutamyl-tRNA(Glu). tRNA(Glu) + L-Glutamate + ATP <=> L-Glutamyl-tRNA(Glu) + Diphosphate + AMP (R05578, EC 6.1.1.17). Catalysed by glutamyl-tRNA synthetase: gltX (MCBB_1333).
2. L-Glutamyl-tRNA(Glu) => (S)-4-Amino-5-oxopentanoate. L-Glutamyl-tRNA(Glu) + NADPH + H+ <=> (S)-4-Amino-5-oxopentanoate + tRNA(Glu) + NADP+ (R04109, EC 1.2.1.70). Catalysed by glutamyl-tRNA reductase: hemA (MCBB_0209).
3. (S)-4-Amino-5-oxopentanoate => 5-Aminolevulinate. 5-Aminolevulinate <=> (S)-4-Amino-5-oxopentanoate (R02272, EC 5.4.3.8). Catalysed by glutamate-1-semialdehyde 2,1-aminomutase: hemL (MCBB_0492).
4. 5-Aminolevulinate => Porphobilinogen. 2 5-Aminolevulinate <=> Porphobilinogen + 2 H2O (R00036, EC 4.2.1.24). Catalysed by porphobilinogen synthase: hemB (MCBB_1111).
5. Porphobilinogen => Hydroxymethylbilane. 4 Porphobilinogen + H2O <=> Hydroxymethylbilane + 4 Ammonia (R00084, EC 2.5.1.61). Catalysed by hydroxymethylbilane synthase: hemC (MCBB_0332).
6. Hydroxymethylbilane => Uroporphyrinogen III. Reaction R03165. No gene is listed for this step.
7. Uroporphyrinogen III => Coproporphyrinogen III. Reaction R03197. No gene is listed for this step.
8. Coproporphyrinogen III => Protoporphyrinogen IX. Reaction R03220 or R06895. No gene is listed for this step.
9. Protoporphyrinogen IX => Protoporphyrin. Protoporphyrinogen IX + 3 Quinone <=> Protoporphyrin + 3 Hydroquinone (R09489, EC 1.3.5.3). Catalysed by menaquinone-dependent protoporphyrinogen oxidase: MCBB_0273.
10. Protoporphyrin => Heme. Reaction R00310. No gene is listed for this step.

## Reaction sequence 12 (genes listed for only part of it)
1. L-Aspartate => Iminoaspartate. L-Aspartate + NAD+ <=> Iminoaspartate + NADH + H+ (R07410, EC 1.4.1.21). Catalysed by aspartate dehydrogenase: nadX_1 (MCBB_0898), nadX_3 (MCBB_1882). Alternatively: L-Aspartate + NADP+ <=> Iminoaspartate + NADPH + H+ (R07407, EC 1.4.1.21). Catalysed by aspartate dehydrogenase: nadX_1, nadX_3.
2. Iminoaspartate => Quinolinate. Quinolinate + 2 H2O + Orthophosphate <=> Iminoaspartate + Glycerone phosphate (R04292, EC 2.5.1.72). Catalysed by quinolinate synthase: nadA_1 (MCBB_0897), nadA_3 (MCBB_1699).
3. Quinolinate => Nicotinate D-ribonucleotide. Nicotinate D-ribonucleotide + Diphosphate + CO2 <=> Quinolinate + 5-Phospho-alpha-D-ribose 1-diphosphate (R03348, EC 2.4.2.19). Catalysed by nicotinate-nucleotide pyrophosphorylase (carboxylating): nadC (MCBB_1572).
4. Nicotinate D-ribonucleotide => Deamino-NAD+. Reaction R03005. No gene is listed for this step.
5. Deamino-NAD+ => NAD+. ATP + Deamino-NAD+ + Ammonia <=> AMP + Diphosphate + NAD+ (R00189, EC 6.3.1.5). Catalysed by NAD+ synthase: nadE (MCBB_0080).

## Reaction sequence 13 (genes listed for only part of it)
1. GTP => 2,5-Diamino-6-(5-phospho-D-ribosylamino)pyrimidin-4(3H)-one. Reaction R00425. No gene is listed for this step.
2. 2,5-Diamino-6-(5-phospho-D-ribosylamino)pyrimidin-4(3H)-one => 2,5-Diamino-6-(5-phospho-D-ribitylamino)pyrimidin-4(3H)-one. 2,5-Diamino-6-(5-phospho-D-ribosylamino)pyrimidin-4(3H)-one + NADH + H+ <=> 2,5-Diamino-6-(5-phospho-D-ribitylamino)pyrimidin-4(3H)-one + NAD+ (R09375, EC 1.1.1.302). Catalysed by 2,5-diamino-6-(ribosylamino)-4(3H)-pyrimidinone 5'-phosphate reductase: MCBB_0498, MCBB_2139. Alternatively: 2,5-Diamino-6-(5-phospho-D-ribosylamino)pyrimidin-4(3H)-one + NADPH + H+ <=> 2,5-Diamino-6-(5-phospho-D-ribitylamino)pyrimidin-4(3H)-one + NADP+ (R09376, EC 1.1.1.302). Catalysed by 2,5-diamino-6-(ribosylamino)-4(3H)-pyrimidinone 5'-phosphate reductase: MCBB_0498, MCBB_2139.
3. 2,5-Diamino-6-(5-phospho-D-ribitylamino)pyrimidin-4(3H)-one => 5-Amino-6-(5'-phospho-D-ribitylamino)uracil. Reaction R09377. No gene is listed for this step.
4. 5-Amino-6-(5'-phospho-D-ribitylamino)uracil => 5-Amino-6-(1-D-ribitylamino)uracil. Reaction R07280. No gene is listed for this step.
5. New starting compound: D-Ribulose 5-phosphate => L-3,4-Dihydroxybutan-2-one 4-phosphate. D-Ribulose 5-phosphate <=> L-3,4-Dihydroxybutan-2-one 4-phosphate + Formate (R07281, EC 4.1.99.12). Catalysed by 3,4-dihydroxy 2-butanone 4-phosphate synthase: ribB (MCBB_0050).
6. 5-Amino-6-(1-D-ribitylamino)uracil + L-3,4-Dihydroxybutan-2-one 4-phosphate => 6,7-Dimethyl-8-(D-ribityl)lumazine. 5-Amino-6-(1-D-ribitylamino)uracil + L-3,4-Dihydroxybutan-2-one 4-phosphate <=> 6,7-Dimethyl-8-(D-ribityl)lumazine + 2 H2O + Orthophosphate (R04457, EC 2.5.1.78). Catalysed by 6,7-dimethyl-8-ribityllumazine synthase: ribH (MCBB_2233).
7. 6,7-Dimethyl-8-(D-ribityl)lumazine => Riboflavin. 2 6,7-Dimethyl-8-(D-ribityl)lumazine <=> Riboflavin + 5-Amino-6-(1-D-ribitylamino)uracil (R00066, EC 2.5.1.9). Catalysed by riboflavin synthase: ribC (MCBB_0463).
8. Riboflavin => FMN. Reaction R00549. No gene is listed for this step.
9. FMN => FAD. Reaction R00161. No gene is listed for this step.

## Reaction sequence 14 (genes listed for only part of it)
1. D-Glyceraldehyde 3-phosphate => (5-Formylfuran-3-yl)methyl phosphate. (5-Formylfuran-3-yl)methyl phosphate + Orthophosphate + 2 H2O <=> 2 D-Glyceraldehyde 3-phosphate (R10935, EC 4.2.3.153). Catalysed by (5-formylfuran-3-yl)methyl phosphate synthase: mfnB (MCBB_1210).
2. (5-Formylfuran-3-yl)methyl phosphate => [5-(Aminomethyl)furan-3-yl]methyl phosphate. Reaction R11038. No gene is listed for this step.
3. [5-(Aminomethyl)furan-3-yl]methyl phosphate => [5-(Aminomethyl)furan-3-yl]methyl diphosphate. [5-(Aminomethyl)furan-3-yl]methyl phosphate + ATP <=> [5-(Aminomethyl)furan-3-yl]methyl diphosphate + ADP (R11039, EC 2.7.4.31). Catalysed by 5-(aminomethyl)-3-furanmethanol phosphate kinase: mfnE (MCBB_1866).
4. New starting compound: L-Tyrosine => Tyramine. L-Tyrosine <=> Tyramine + CO2 (R00736, EC 4.1.1.25). Catalysed by tyrosine decarboxylase / aspartate 1-decarboxylase: mfnA (MCBB_1953).
5. Tyramine => gamma-Glutamyltyramine. ATP + Tyramine + L-Glutamate <=> ADP + Orthophosphate + gamma-Glutamyltyramine (R10902, EC 6.3.4.24). Catalysed by tyramine---L-glutamate ligase: mfnD (MCBB_0701).
6. [5-(Aminomethyl)furan-3-yl]methyl diphosphate + gamma-Glutamyltyramine => (4-{4-[2-(gamma-L-Glutamylamino)ethyl]phenoxymethyl}furan-2-yl)methanamine. [5-(Aminomethyl)furan-3-yl]methyl diphosphate + gamma-Glutamyltyramine <=> (4-{4-[2-(gamma-L-Glutamylamino)ethyl]phenoxymethyl}furan-2-yl)methanamine + Diphosphate (R11040, EC 2.5.1.131). Catalysed by (4-(4-[2-(gamma-L-glutamylamino)ethyl]phenoxymethyl)furan-2-yl)methanamine synthase: mfnF (MCBB_0702).

## Reaction sequence 15 (genes listed for only part of it)
1. Sirohydrochlorin => Nickel-sirohydrochlorin. Sirohydrochlorin + Nickel(2+) <=> Nickel-sirohydrochlorin + 2 H+ (R11626, EC 4.99.1.11). Catalysed by sirohydrochlorin cobalto/nickelchelatase: cbiX.
2. Nickel-sirohydrochlorin => Nickel-sirohydrochlorin a,c-diamide. Reaction R11627. No gene is listed for this step.
3. Nickel-sirohydrochlorin a,c-diamide => 15,17(3)-Seco-F430-17(3)-acid. ATP + Nickel-sirohydrochlorin a,c-diamide + 3 Reduced acceptor + H2O <=> ADP + Orthophosphate + 15,17(3)-Seco-F430-17(3)-acid + 3 Acceptor (R11628, EC 6.3.3.7). Catalysed by Ni-sirohydrochlorin a,c-diamide reductive cyclase subunit CfbC: nifH2 (MCBB_0533); Ni-sirohydrochlorin a,c-diamide reductive cyclase subunit CfbD: MCBB_0063.
4. 15,17(3)-Seco-F430-17(3)-acid => Coenzyme F430. 15,17(3)-Seco-F430-17(3)-acid + ATP <=> Coenzyme F430 + ADP + Orthophosphate (R11629, EC 6.4.1.9). Catalysed by coenzyme F430 synthetase: MCBB_0331.

## Further reactions
  Adenylyl-[sulfur-carrier protein] => Thiocarboxy-[sulfur-carrier protein]. [Enzyme]-S-sulfanylcysteine + Adenylyl-[sulfur-carrier protein] + Reduced acceptor <=> AMP + Thiocarboxy-[sulfur-carrier protein] + [Enzyme]-cysteine + Acceptor (R07461, EC 2.8.1.4). Catalysed by tRNA uracil 4-sulfurtransferase: thiI (MCBB_1019).
  1,4-Dihydroxy-2-naphthoate + all-trans-Polyprenyl diphosphate => Demethylmenaquinol. all-trans-Polyprenyl diphosphate + 1,4-Dihydroxy-2-naphthoate <=> Demethylmenaquinol + Diphosphate + CO2 (R10757, EC 2.5.1.74). Catalysed by 1,4-dihydroxy-2-naphthoate polyprenyltransferase: MCBB_1171.
  4-Hydroxy-3-polyprenylbenzoate => 2-Polyprenylphenol. 2-Polyprenylphenol + CO2 <=> 4-Hydroxy-3-polyprenylbenzoate (R04985, EC 4.1.1.98). Catalysed by flavin prenyltransferase: ubiX (MCBB_1202).
  Adenosyl cobyrinate a,c diamide => Adenosyl cobyrinate hexaamide. Adenosyl cobyrinate a,c diamide + 4 L-Glutamine + 4 ATP + 4 H2O <=> Adenosyl cobyrinate hexaamide + 4 L-Glutamate + 4 Orthophosphate + 4 ADP (R05225, EC 6.3.5.10). Catalysed by adenosylcobyric acid synthase: cobQ1 (MCBB_0448).
  Adenosyl cobyrinate hexaamide => Adenosyl cobinamide. ATP + Adenosyl cobyrinate hexaamide + (R)-1-Aminopropan-2-ol <=> ADP + Orthophosphate + Adenosyl cobinamide (R07302, EC 6.3.1.10). Catalysed by adenosylcobinamide-phosphate synthase: cobD (MCBB_2325).
  Adenosyl cobyrinate hexaamide => Adenosyl cobinamide phosphate. Adenosyl cobyrinate hexaamide + D-1-Aminopropan-2-ol O-phosphate + ATP <=> Adenosyl cobinamide phosphate + ADP + Orthophosphate (R06529, EC 6.3.1.10). Catalysed by adenosylcobinamide-phosphate synthase: cobD.
  Adenosine-GDP-cobinamide + alpha-Ribazole => Cobamide coenzyme. Cobamide coenzyme + GMP <=> Adenosine-GDP-cobinamide + alpha-Ribazole (R05223, EC 2.7.8.26). Catalysed by adenosylcobinamide-GDP ribazoletransferase: cobS (MCBB_1949).
  D-Mannose 1-phosphate => GDP-mannose. GTP + D-Mannose 1-phosphate <=> Diphosphate + GDP-mannose (R00885, EC 2.7.7.13). Catalysed by mannose-1-phosphate guanylyltransferase: MPG1 (MCBB_1473).
  D-Glucose 1-phosphate => UDP-glucose. UTP + D-Glucose 1-phosphate <=> Diphosphate + UDP-glucose (R00289, EC 2.7.7.9). Catalysed by UTP--glucose-1-phosphate uridylyltransferase: gtaB (MCBB_0551).
  (R)-Pantoate => (R)-4-Phosphopantoate. ATP + (R)-Pantoate <=> ADP + (R)-4-Phosphopantoate (R09378, EC 2.7.1.169). Catalysed by pantoate kinase: MCBB_0501.
  (R)-4-Phosphopantoate => D-4'-Phosphopantothenate. ATP + (R)-4-Phosphopantoate + beta-Alanine <=> AMP + Diphosphate + D-4'-Phosphopantothenate (R09379, EC 6.3.2.36). Catalysed by 4-phosphopantoate---beta-alanine ligase: MCBB_1081.
  Pantetheine 4'-phosphate => Dephospho-CoA. ATP + Pantetheine 4'-phosphate <=> Diphosphate + Dephospho-CoA (R03035, EC 2.7.7.3). Catalysed by pantetheine-phosphate adenylyltransferase: coaD (MCBB_1464).
  L-Valine <=> 3-Methyl-2-oxobutanoic acid. L-Valine + 2-Oxoglutarate <=> 3-Methyl-2-oxobutanoic acid + L-Glutamate (R01214, EC 2.6.1.42). Catalysed by branched-chain amino acid aminotransferase: ilvE (MCBB_2343).
  L-Aspartate => beta-Alanine. L-Aspartate <=> beta-Alanine + CO2 (R00489, EC 4.1.1.11). Catalysed by tyrosine decarboxylase / aspartate 1-decarboxylase: mfnA.
  Tetrahydrofolate => 5,10-Methylenetetrahydrofolate. 5,10-Methylenetetrahydrofolate + Glycine + H2O <=> Tetrahydrofolate + L-Serine (R00945, EC 2.1.2.1). Catalysed by glycine hydroxymethyltransferase: glyA (MCBB_2244).
  L-Glutamate => gamma-L-Glutamyl-L-cysteine. ATP + L-Glutamate + L-Cysteine <=> ADP + Orthophosphate + gamma-L-Glutamyl-L-cysteine (R00894, EC 6.3.2.2). Catalysed by glutamate---cysteine ligase: gshA (MCBB_1117).
  D-Ribose 5-phosphate + D-Glyceraldehyde 3-phosphate + L-Glutamine => Pyridoxal phosphate. D-Ribose 5-phosphate + D-Glyceraldehyde 3-phosphate + L-Glutamine <=> Pyridoxal phosphate + L-Glutamate + 3 H2O + Orthophosphate (R10089, EC 4.3.3.6). Catalysed by pyridoxal 5'-phosphate synthase pdxS subunit: pdxS_1 (MCBB_1022), pdxS_3 (MCBB_1662); pyridoxal 5'-phosphate synthase pdxT subunit: pdxT (MCBB_1649).
  7,8-Dihydroneopterin 3'-triphosphate => 6-Pyruvoyltetrahydropterin. 7,8-Dihydroneopterin 3'-triphosphate <=> 6-Pyruvoyltetrahydropterin + Triphosphate (R04286, EC 4.2.3.12). Catalysed by 6-pyruvoyltetrahydropterin/6-carboxytetrahydropterin synthase: queD (MCBB_2080).
  4-Methyl-5-(2-phosphooxyethyl)thiazole + 4-Amino-5-hydroxymethyl-2-methylpyrimidine diphosphate => Thiamin monophosphate. 4-Amino-5-hydroxymethyl-2-methylpyrimidine diphosphate + 4-Methyl-5-(2-phosphooxyethyl)thiazole <=> Diphosphate + Thiamin monophosphate (R03223, EC 2.5.1.3). Catalysed by thiamine-phosphate diphosphorylase: thiN.
  NAD+ => NADP+. ATP + NAD+ <=> ADP + NADP+ (R00104, EC 2.7.1.23). Catalysed by NAD+ kinase: nadK (MCBB_0330).
  6-Hydroxymethyl-7,8-dihydropterin diphosphate => N-[(7,8-Dihydropterin-6-yl)methyl]-4-(beta-D-ribofuranosyl)aniline 5'-phosphate. 6-Hydroxymethyl-7,8-dihydropterin diphosphate + 4-(beta-D-Ribofuranosyl)aniline 5'-phosphate <=> N-[(7,8-Dihydropterin-6-yl)methyl]-4-(beta-D-ribofuranosyl)aniline 5'-phosphate + Diphosphate (R10339, EC 2.5.1.105). Catalysed by 7,8-dihydropterin-6-yl-methyl-4-(beta-D-ribofuranosyl)aminobenzene 5'-phosphate synthase: MCBB_1920.
  4-Amino-5-hydroxymethyl-2-methylpyrimidine => 4-Amino-2-methyl-5-(phosphooxymethyl)pyrimidine. ATP + 4-Amino-5-hydroxymethyl-2-methylpyrimidine <=> ADP + 4-Amino-2-methyl-5-(phosphooxymethyl)pyrimidine (R03471, EC 2.7.1.49). Catalysed by hydroxymethylpyrimidine/phosphomethylpyrimidine kinase: thiDE.
  Enzyme N6-(dihydrolipoyl)lysine <=> Enzyme N6-(lipoyl)lysine. Enzyme N6-(dihydrolipoyl)lysine + NAD+ <=> Enzyme N6-(lipoyl)lysine + NADH + H+ (R07618, EC 1.8.1.4). Catalysed by dihydrolipoyl dehydrogenase: GR (MCBB_0595).
  L-Methionine => S-Adenosyl-L-methionine. Orthophosphate + Diphosphate + S-Adenosyl-L-methionine <=> ATP + L-Methionine + H2O (R00177, EC 2.5.1.6). Catalysed by S-adenosylmethionine synthetase: mat (MCBB_2252).
  L-Cysteine => [Enzyme]-S-sulfanylcysteine. [Enzyme]-cysteine + L-Cysteine <=> [Enzyme]-S-sulfanylcysteine + L-Alanine (R07460, EC 2.8.1.7). Catalysed by cysteine desulfurase: iscS (MCBB_1046).
  7,8-Dihydromethanopterin => 5,6,7,8-Tetrahydromethanopterin. 5,6,7,8-Tetrahydromethanopterin + Acceptor <=> 7,8-Dihydromethanopterin + Reduced acceptor (R10802, EC 1.5.99.15). Catalysed by dihydromethanopterin reductase (acceptor): dmrX (MCBB_2245).

This pathway is Biosynthesis of cofactors - Methanobacterium congolense.
KEGG pathway mcub01240
Class: Pathway map

## Modules complete in this genome
  Coenzyme M biosynthesis (M00358)
  Adenine ribonucleotide biosynthesis, IMP => ADP,ATP (M00049)
  De novo pyrimidine biosynthesis, glutamine (+ PRPP) => UMP (M00051)
  Pyrimidine ribonucleotide biosynthesis, UMP => UDP/UTP,CDP/CTP (M00052)
  F420 biosynthesis, archaea (M00378)
  2-Oxocarboxylic acid chain extension, 2-oxoglutarate => 2-oxoadipate => 2-oxopimelate => 2-oxosuberate (M00608)
  Molybdenum cofactor biosynthesis, GTP => molybdenum cofactor (M00880)
  Pyridoxal phosphate biosynthesis, R5P + glyceraldehyde-3P + glutamine => pyridoxal-P (M00916)
  Thiamine biosynthesis, archaea, AIR (+ NAD+) => TMP/TPP (M00896)
  Cobalamin biosynthesis, anaerobic, uroporphyrinogen III => sirohydrochlorin => cobyrinate a,c-diamide (M00924)
